Cardiolipin Biosynthesis CL(10:0/i-15:0/19:0/25:0) (SMP0181464, PW183156)

Organism: Homo sapiens
Category: Metabolic

Description:
Cardiolipin (CL) is an important component of the inner mitochondrial membrane where it constitutes about 20% of the total lipid composition. It is essential for the optimal function of numerous enzymes that are involved in mitochondrial energy metabolism (Wikipedia). Cardiolipin biosynthesis occurs mainly in the mitochondria, but there also exists an alternative synthesis route for CDP-diacylglycerol that takes place in the endoplasmic reticulum. This second route may supplement this pathway. All membrane-localized enzymes are coloured dark green in the image. First, dihydroxyacetone phosphate (or glycerone phosphate) from glycolysis is used by the cytosolic enzyme glycerol-3-phosphate dehydrogenase [NAD(+)] to synthesize sn-glycerol 3-phosphate. Second, the mitochondrial outer membrane enzyme glycerol-3-phosphate acyltransferase esterifies an acyl-group to the sn-1 position of sn-glycerol 3-phosphate to form 1-acyl-sn-glycerol 3-phosphate (lysophosphatidic acid or LPA). Third, the enzyme 1-acyl-sn-glycerol-3-phosphate acyltransferase converts LPA into phosphatidic acid (PA or 1,2-diacyl-sn-glycerol 3-phosphate) by esterifying an acyl-group to the sn-2 position of the glycerol backbone. PA is then transferred to the inner mitochondrial membrane to continue cardiolipin synthesis. Fourth, magnesium-dependent phosphatidate cytidylyltransferase catalyzes the conversion of PA into CDP-diacylglycerol. Fifth, CDP-diacylglycerol--glycerol-3-phosphate 3-phosphatidyltransferase synthesizes phosphatidylglycerophosphate (PGP). Sixth, phosphatidylglycerophosphatase and protein-tyrosine phosphatase dephosphorylates PGP to form phosphatidylglycerol (PG). Last, cardiolipin synthase catalyzes the synthesis of cardiolipin by transferring a phosphatidyl group from a second CDP-diacylglycerol to PG. It requires a divalent metal cation cofactor.

References:
PMID 16678169, PMID 21173190, PMID 22409430, PMID 18238778, PMID 16460752, PMID 24549054, PMID 7772607, PMID 14702039, PMID 17974005